# Secondary Metabolites: Valine and L-Leucine Biosynthesis from Pyruvate (SMP0465350)

Organism: Neisseria meningitidis 053442
Category: Metabolite Pathway / Metabolic
Propagated by homology from SMP0000994

## Description
The biosynthesis of Valine and L-leucine from pyruvic acid starts with pyruvic acid interacting with a hydrogen ion through a acetolactate synthase / acetohydroxybutanoate synthase resulting in a release of a carbon dioxide, a (S)-2-acetolactate. The latter compound then interacts with a hydrogen ion through a NADPH-driven acetohydroxy acid isomeroreductase resulting in the release of a NADP, a (R) 2,3-dihydroxy-3-methylvalerate. The latter compound is then dehydrated by a dihydroxy acid dehydratase resulting in the release of a water molecule an 3-methyl-2-oxovaleric acid. The 3-methyl-2-oxovaleric acid can produce an L-valine by interacting with a L-glutamic acid through a Valine Transaminase resulting in the release of a Oxoglutaric acid and a L-valine. The 3-methyl-2-oxovaleric acid then interacts with an acetyl-CoA and a water molecule through a 2-isopropylmalate synthase resulting in the release of a hydrogen ion, a Coenzyme A and a 2-Isopropylmalic acid. The isopropylimalic acid is then hydrated by interacting with a isopropylmalate isomerase resulting in a 3-isopropylmalate. This compound then interacts with an NAD driven 3-isopropylmalate dehydrogenase resulting in a NADH, a hydrogen ion and a 2-isopropyl-3-oxosuccinate. The latter compound then interacts with hydrogen ion spontaneously resulting in a carbon dioxide and a ketoleucine. The ketoleucine then interacts with a L-glutamic acid through a branched-chain amino-acid aminotransferase resulting in the oxoglutaric acid and L-leucine.